# Biosynthesis of nucleotide sugars - Serratia sp. FS14
KEGG pathway serf01250
Organism: Serratia sp. FS14 (Prokaryotes > Bacteria > Enterobacteria > Serratia)
Derived from the reference map by orthology, which does not show that the pathway is active here.
Class: Pathway map

UDP-MurNAc biosynthesis, Fru-6P => UDP-MurNAc (module M00995, complete in this genome):
1) D-Fructose 6-phosphate => D-Glucosamine 6-phosphate. L-Glutamine + D-Fructose 6-phosphate <=> L-Glutamate + D-Glucosamine 6-phosphate (R00768, EC 2.6.1.16). Catalysed by glutamine---fructose-6-phosphate transaminase (isomerizing): L085_04475.
2) D-Glucosamine 6-phosphate => alpha-D-Glucosamine 1-phosphate. alpha-D-Glucosamine 1-phosphate <=> D-Glucosamine 6-phosphate (R02060, EC 5.4.2.10). Catalysed by phosphoglucosamine mutase: glmM (L085_01950).
3) alpha-D-Glucosamine 1-phosphate => N-Acetyl-alpha-D-glucosamine 1-phosphate. Acetyl-CoA + alpha-D-Glucosamine 1-phosphate <=> CoA + N-Acetyl-alpha-D-glucosamine 1-phosphate (R05332, EC 2.3.1.157). Catalysed by bifunctional UDP-N-acetylglucosamine pyrophosphorylase / glucosamine-1-phosphate N-acetyltransferase: glmU (L085_04470).
4) N-Acetyl-alpha-D-glucosamine 1-phosphate => UDP-N-acetyl-alpha-D-glucosamine. UTP + N-Acetyl-alpha-D-glucosamine 1-phosphate <=> Diphosphate + UDP-N-acetyl-alpha-D-glucosamine (R00416, EC 2.7.7.23). Catalysed by bifunctional UDP-N-acetylglucosamine pyrophosphorylase / glucosamine-1-phosphate N-acetyltransferase: glmU.
5) UDP-N-acetyl-alpha-D-glucosamine => UDP-N-acetyl-3-(1-carboxyvinyl)-D-glucosamine. Phosphoenolpyruvate + UDP-N-acetyl-alpha-D-glucosamine <=> UDP-N-acetyl-3-(1-carboxyvinyl)-D-glucosamine + Orthophosphate (R00660, EC 2.5.1.7). Catalysed by UDP-N-acetylglucosamine 1-carboxyvinyltransferase: L085_06630.
6) UDP-N-acetyl-3-(1-carboxyvinyl)-D-glucosamine => UDP-N-acetylmuramate. UDP-N-acetylmuramate + NAD+ <=> UDP-N-acetyl-3-(1-carboxyvinyl)-D-glucosamine + NADH + H+ (R03191, EC 1.3.1.98). Catalysed by UDP-N-acetylmuramate dehydrogenase: L085_05720. Alternatively: UDP-N-acetylmuramate + NADP+ <=> UDP-N-acetyl-3-(1-carboxyvinyl)-D-glucosamine + NADPH + H+ (R03192, EC 1.3.1.98). Catalysed by UDP-N-acetylmuramate dehydrogenase: L085_05720.

ADP-LDmanHep biosynthesis, sedoheptulose-7P => ADP-LDmanHep (module M00064, complete in this genome):
1) Sedoheptulose 7-phosphate <=> D-glycero-beta-D-manno-Heptose 7-phosphate (R05645, EC 5.3.1.28). Catalysed by D-sedoheptulose 7-phosphate isomerase: gmhA (L085_24055).
2) D-glycero-beta-D-manno-Heptose 7-phosphate => D-glycero-beta-D-manno-Heptose 1,7-bisphosphate. ATP + D-glycero-beta-D-manno-Heptose 7-phosphate <=> ADP + D-glycero-beta-D-manno-Heptose 1,7-bisphosphate (R05646, EC 2.7.1.167). Catalysed by D-beta-D-heptose 7-phosphate kinase / D-beta-D-heptose 1-phosphate adenosyltransferase: L085_06975.
3) D-glycero-beta-D-manno-Heptose 1,7-bisphosphate => D-glycero-beta-D-manno-Heptose 1-phosphate. D-glycero-beta-D-manno-Heptose 1,7-bisphosphate + H2O <=> D-glycero-beta-D-manno-Heptose 1-phosphate + Orthophosphate (R05647, EC 3.1.3.82). Catalysed by D-glycero-D-manno-heptose 1,7-bisphosphate phosphatase: L085_09325.
4) D-glycero-beta-D-manno-Heptose 1-phosphate => ADP-D-glycero-beta-D-manno-heptose. ATP + D-glycero-beta-D-manno-Heptose 1-phosphate <=> Diphosphate + ADP-D-glycero-beta-D-manno-heptose (R05644, EC 2.7.7.70). Catalysed by D-beta-D-heptose 7-phosphate kinase / D-beta-D-heptose 1-phosphate adenosyltransferase: L085_06975.
5) ADP-D-glycero-beta-D-manno-heptose <=> ADP-L-glycero-beta-D-manno-heptose (R05176, EC 5.1.3.20). Catalysed by ADP-L-glycero-D-manno-heptose 6-epimerase: rfaD (L085_04060).

CMP-KDO biosynthesis, ribulose-5P => CMP-KDO (module M00063, complete in this genome):
1) D-Ribulose 5-phosphate => D-Arabinose 5-phosphate. D-Arabinose 5-phosphate <=> D-Ribulose 5-phosphate (R01530, EC 5.3.1.13). Catalysed by arabinose-5-phosphate isomerase: L085_06590.
2) D-Arabinose 5-phosphate => 3-Deoxy-D-manno-octulosonate 8-phosphate. 3-Deoxy-D-manno-octulosonate 8-phosphate + Orthophosphate <=> Phosphoenolpyruvate + D-Arabinose 5-phosphate + H2O (R03254, EC 2.5.1.55). Catalysed by 2-dehydro-3-deoxyphosphooctonate aldolase (KDO 8-P synthase): L085_18680.
3) 3-Deoxy-D-manno-octulosonate 8-phosphate => 3-Deoxy-D-manno-octulosonate. 3-Deoxy-D-manno-octulosonate 8-phosphate + H2O <=> 3-Deoxy-D-manno-octulosonate + Orthophosphate (R03350, EC 3.1.3.45). Catalysed by 3-deoxy-D-manno-octulosonate 8-phosphate phosphatase (KDO 8-P phosphatase): L085_06585.
4) 3-Deoxy-D-manno-octulosonate => CMP-3-deoxy-D-manno-octulosonate. CTP + 3-Deoxy-D-manno-octulosonate <=> Diphosphate + CMP-3-deoxy-D-manno-octulosonate (R03351, EC 2.7.7.38). Catalysed by 3-deoxy-manno-octulosonate cytidylyltransferase (CMP-KDO synthetase): L085_19970.

Und-P-alpha-L-Ara4N biosynthesis, UDP-Glc => UDP-L-Ara4FN => Und-P-alpha-L-Ara4N (module M00761, complete in this genome):
1) UDP-glucose => UDP-glucuronate. UDP-glucose + H2O + 2 NAD+ <=> UDP-glucuronate + 2 NADH + 2 H+ (R00286, EC 1.1.1.22). Catalysed by UDPglucose 6-dehydrogenase: L085_15205.
2) UDP-glucuronate => UDP-L-Ara4O. UDP-glucuronate + NAD+ <=> UDP-L-Ara4O + CO2 + NADH + H+ (R07658, EC 1.1.1.305). Catalysed by UDP-4-amino-4-deoxy-L-arabinose formyltransferase / UDP-glucuronic acid dehydrogenase (UDP-4-keto-hexauronic acid decarboxylating): L085_17840.
3) UDP-L-Ara4O => UDP-L-Ara4N. UDP-L-Ara4O + L-Glutamate <=> UDP-L-Ara4N + 2-Oxoglutarate (R07659, EC 2.6.1.87). Catalysed by UDP-4-amino-4-deoxy-L-arabinose-oxoglutarate aminotransferase: L085_17850.
4) UDP-L-Ara4N => UDP-L-Ara4FN. 10-Formyltetrahydrofolate + UDP-L-Ara4N <=> Tetrahydrofolate + UDP-L-Ara4FN (R07660, EC 2.1.2.13). Catalysed by UDP-4-amino-4-deoxy-L-arabinose formyltransferase / UDP-glucuronic acid dehydrogenase (UDP-4-keto-hexauronic acid decarboxylating): L085_17840.
5) UDP-L-Ara4FN => Undecaprenyl phosphate alpha-L-Ara4FN. UDP-L-Ara4FN + di-trans,poly-cis-Undecaprenyl phosphate <=> Undecaprenyl phosphate alpha-L-Ara4FN + UDP (R07661, EC 2.4.2.53). Catalysed by undecaprenyl-phosphate 4-deoxy-4-formamido-L-arabinose transferase: L085_17845.
6) Undecaprenyl phosphate alpha-L-Ara4FN => Undecaprenyl phosphate alpha-L-Ara4N. Undecaprenyl phosphate alpha-L-Ara4FN + H2O <=> Undecaprenyl phosphate alpha-L-Ara4N + Formate (R07662, EC 3.5.1.-). Catalysed by undecaprenyl phosphate-alpha-L-ara4FN deformylase: L085_17835.

dTDP-D-Fuc4NAc biosynthesis, Glc-1P => dTDP-D-Fuc4NAc (module M01025, complete in this genome):
1) D-Glucose 1-phosphate => dTDP-glucose. dTTP + D-Glucose 1-phosphate <=> Diphosphate + dTDP-glucose (R02328, EC 2.7.7.24). Catalysed by glucose-1-phosphate thymidylyltransferase: L085_01520, L085_05250.
2) dTDP-glucose => dTDP-4-oxo-6-deoxy-D-glucose. dTDP-glucose <=> dTDP-4-oxo-6-deoxy-D-glucose + H2O (R06513, EC 4.2.1.46). Catalysed by dTDP-glucose 4,6-dehydratase: L085_01525, L085_05245.
3) dTDP-4-oxo-6-deoxy-D-glucose => dTDP-4-amino-4,6-dideoxy-D-galactose. dTDP-4-amino-4,6-dideoxy-D-galactose + 2-Oxoglutarate <=> dTDP-4-oxo-6-deoxy-D-glucose + L-Glutamate (R04438, EC 2.6.1.59). Catalysed by dTDP-4-amino-4,6-dideoxygalactose transaminase: L085_01510, L085_05260.
4) dTDP-4-amino-4,6-dideoxy-D-galactose => dTDP-4-acetamido-4,6-dideoxy-alpha-D-galactose. Acetyl-CoA + dTDP-4-amino-4,6-dideoxy-D-galactose <=> CoA + dTDP-4-acetamido-4,6-dideoxy-alpha-D-galactose (R10142, EC 2.3.1.210). Catalysed by dTDP-4-amino-4,6-dideoxy-D-galactose acyltransferase: L085_05255.

UDP-Glc biosynthesis, Glc => UDP-Glc (module M00549, complete in this genome):
1) alpha-D-Glucose => alpha-D-Glucose 6-phosphate. ATP + alpha-D-Glucose <=> ADP + alpha-D-Glucose 6-phosphate (R01786, EC 2.7.1.2). Catalysed by glucokinase: glk (L085_11045).
2) alpha-D-Glucose 6-phosphate => D-Glucose 1-phosphate. D-Glucose 1-phosphate <=> alpha-D-Glucose 6-phosphate (R00959, EC 5.4.2.2). Catalysed by phosphoglucomutase: L085_22415.
3) D-Glucose 1-phosphate => UDP-glucose. UTP + D-Glucose 1-phosphate <=> Diphosphate + UDP-glucose (R00289, EC 2.7.7.9). Catalysed by UTP--glucose-1-phosphate uridylyltransferase: L085_15200, L085_20670, L085_20675.

GDP-Man biosynthesis, Fru-6P => GDP-Man (module M01000, complete in this genome):
1) D-Fructose 6-phosphate <=> D-Mannose 6-phosphate. D-Mannose 6-phosphate <=> D-Fructose 6-phosphate (R00772, EC 5.3.1.8). Catalysed by mannose-6-phosphate isomerase: L085_17310.
2) D-Mannose 6-phosphate <=> D-Mannose 1-phosphate (R01818, EC 5.4.2.8). Catalysed by phosphomannomutase: L085_20565, L085_20580.
3) D-Mannose 1-phosphate => GDP-mannose. GTP + D-Mannose 1-phosphate <=> Diphosphate + GDP-mannose (R00885, EC 2.7.7.13). Catalysed by mannose-1-phosphate guanylyltransferase: L085_20570, L085_20585.

UDP-Gal biosynthesis, Gal => UDP-Gal (module M00554, complete in this genome):
1) alpha-D-Galactose => alpha-D-Galactose 1-phosphate. ATP + alpha-D-Galactose <=> ADP + alpha-D-Galactose 1-phosphate (R01092, EC 2.7.1.6). Catalysed by galactokinase: L085_22155.
2) alpha-D-Galactose 1-phosphate => UDP-alpha-D-galactose. UDP-glucose + alpha-D-Galactose 1-phosphate <=> D-Glucose 1-phosphate + UDP-alpha-D-galactose (R00955, EC 2.7.7.12). Catalysed by UDPglucose--hexose-1-phosphate uridylyltransferase: L085_22150.

UDP-ManNAcA biosynthesis, UDP-GlcNAc => UDP-ManNAcA (module M01014, complete in this genome):
1) UDP-N-acetyl-alpha-D-glucosamine <=> UDP-N-acetyl-D-mannosamine (R00420, EC 5.1.3.14). Catalysed by UDP-N-acetylglucosamine 2-epimerase (non-hydrolysing): L085_05235.
2) UDP-N-acetyl-D-mannosamine => UDP-N-acetyl-D-mannosaminouronate. UDP-N-acetyl-D-mannosamine + 2 NAD+ + H2O <=> UDP-N-acetyl-D-mannosaminouronate + 2 NADH + 2 H+ (R03317, EC 1.1.1.336). Catalysed by UDP-N-acetyl-D-mannosaminuronic acid dehydrogenase: wecC (L085_05240).

GDP-DDmanHep biosynthesis, sedoheptulose-7P => GDP-DDmanHep (module M01028, partly present):
1) Sedoheptulose 7-phosphate <=> D-glycero-alpha-D-manno-Heptose 7-phosphate (R09769, EC 5.3.1.28). Catalysed by D-sedoheptulose 7-phosphate isomerase: gmhA.
2) D-glycero-alpha-D-manno-Heptose 7-phosphate => D-glycero-alpha-D-manno-Heptose 1,7-bisphosphate. Reaction R09770. No gene is listed for this step.
3) D-glycero-alpha-D-manno-Heptose 1,7-bisphosphate => D-glycero-alpha-D-manno-Heptose 1-phosphate. D-glycero-alpha-D-manno-Heptose 1,7-bisphosphate + H2O <=> D-glycero-alpha-D-manno-Heptose 1-phosphate + Orthophosphate (R09771, EC 3.1.3.83). Catalysed by D-glycero-D-manno-heptose 1,7-bisphosphate phosphatase: L085_09325.
4) D-glycero-alpha-D-manno-Heptose 1-phosphate => GDP-D-glycero-alpha-D-manno-heptose. Reaction R09772. No gene is listed for this step.

Further reactions:
- 1,6-Anhydro-N-acetyl-beta-muramate => N-Acetylmuramic acid 6-phosphate. ATP + 1,6-Anhydro-N-acetyl-beta-muramate + H2O <=> ADP + N-Acetylmuramic acid 6-phosphate (R12755, EC 2.7.1.170). Catalysed by anhydro-N-acetylmuramic acid kinase: anmK (L085_17535).
- UDP-glucuronate <=> UDP-D-galacturonate (R01385, EC 5.1.3.6). Catalysed by UDP-glucuronate 4-epimerase: L085_15210.
- UDP-glucose <=> UDP-alpha-D-galactose (R00291, EC 5.1.3.2). Catalysed by UDP-glucose 4-epimerase: L085_20575.
- D-Glucose 1-phosphate => ADP-glucose. ATP + D-Glucose 1-phosphate <=> Diphosphate + ADP-glucose (R00948, EC 2.7.7.27). Catalysed by glucose-1-phosphate adenylyltransferase: glgC (L085_03245).
- alpha-D-Glucose 6-phosphate <=> D-Fructose 6-phosphate (R13199, EC 5.3.1.9). Catalysed by glucose-6-phosphate isomerase: pgi (L085_05995).
- D-Fructose => D-Fructose 6-phosphate. ATP + D-Fructose <=> ADP + D-Fructose 6-phosphate (R00760, EC 2.7.1.4). Catalysed by fructokinase: L085_07205, L085_23595.

Modules complete in this genome:
- CMP-KDO biosynthesis, ribulose-5P => CMP-KDO (M00063)
- ADP-LDmanHep biosynthesis, sedoheptulose-7P => ADP-LDmanHep (M00064)
- UDP-Glc biosynthesis, Glc => UDP-Glc (M00549)
- Und-P-alpha-L-Ara4N biosynthesis, UDP-Glc => UDP-L-Ara4FN => Und-P-alpha-L-Ara4N (M00761)
- UDP-Gal biosynthesis, Gal => UDP-Gal (M00554)
- UDP-GlcNAc biosynthesis, prokaryotes, Fru-6P => UDP-GlcNAc (M00909)
- UDP-MurNAc biosynthesis, Fru-6P => UDP-MurNAc (M00995)
- UDP-GlcA/GalA biosynthesis, UDP-Glc => UDP-GlcA => UDP-GalA (M00999)
- UDP-ManNAcA biosynthesis, UDP-GlcNAc => UDP-ManNAcA (M01014)
- dTDP-D-Fuc4NAc biosynthesis, Glc-1P => dTDP-D-Fuc4NAc (M01025)
- GDP-Man biosynthesis, Fru-6P => GDP-Man (M01000)
